One subsystem of AGORA2 Escherichia coli KTE121, a genome-scale metabolic model of Escherichia coli KTE121, version 2.01: 3 reactions and 11 genes.

reaction | equation | compartment | EC | gene rule | PMID
Superoxide Dismutase | 2 H+ + 2 superoxide => Hydrogen peroxide + O2 | cytosol | 1.15.1.1 | A1Y9_RS06410 or (A1Y9_RS19405 or WP_000007283.1) or A1Y9_RS19455 or WP_001297064.1 or WP_001298528.1 | -
hydrogen peroxide reductase (thioredoxin) | Hydrogen peroxide + Reduced thioredoxin => 2 H2O + Oxidized thioredoxin | cytosol | 1.11.1.7 | WP_001267176.1 or WP_001551686.1 or A1Y9_RS07105 | -
Hydrogen-Peroxide:Hydrogen-Peroxide Oxidoreductase Ec:1.11.1.6 | 2 Hydrogen peroxide => 2 H2O + O2 | cytosol | 1.11.1.6 | (A1Y9_RS18760 or A1Y9_RS06205) or (A1Y9_RS18760 or A1Y9_RS06205) | -

Genes: A1Y9_RS06410, A1Y9_RS19405, WP_000007283.1, A1Y9_RS19455, WP_001297064.1, WP_001298528.1, WP_001267176.1, WP_001551686.1, A1Y9_RS07105, A1Y9_RS18760, A1Y9_RS06205

Subsystem: ROS detoxification